# Fatty acid degradation - Salmonella enterica subsp. enterica serovar Enteritidis OLF-SE1-1019-1
KEGG pathway senl00071
Organism: Salmonella enterica subsp. enterica serovar Enteritidis OLF-SE1-1019-1 (Prokaryotes > Bacteria > Enterobacteria > Salmonella)
Genes are placed on KEGG's reference pathway by orthology. The organism may not use every step.
Class: Metabolism > Lipid metabolism

beta-Oxidation (module M00087, complete in this genome):
1. Palmitoyl-CoA => trans-Hexadec-2-enoyl-CoA. Palmitoyl-CoA + FAD <=> trans-Hexadec-2-enoyl-CoA + FADH2 (R01279, EC 1.3.8.7, 1.3.99.-). Catalysed by acyl-CoA dehydrogenase: IY59_04230; acyl-CoA dehydrogenase: fadE (IY59_01520).
2. trans-Hexadec-2-enoyl-CoA <=> (S)-3-Hydroxyhexadecanoyl-CoA. (S)-3-Hydroxyhexadecanoyl-CoA <=> trans-Hexadec-2-enoyl-CoA + H2O (R04738, EC 4.2.1.17). Catalysed by 3-hydroxyacyl-CoA dehydrogenase / enoyl-CoA hydratase / 3-hydroxybutyryl-CoA epimerase: fadJ (IY59_12325); 3-hydroxyacyl-CoA dehydrogenase / enoyl-CoA hydratase / 3-hydroxybutyryl-CoA epimerase / enoyl-CoA isomerase: fadB (IY59_19995).
3. (S)-3-Hydroxyhexadecanoyl-CoA <=> 3-Oxopalmitoyl-CoA. (S)-3-Hydroxyhexadecanoyl-CoA + NAD+ <=> 3-Oxopalmitoyl-CoA + NADH + H+ (R04737, EC 1.1.1.35). Catalysed by 3-hydroxyacyl-CoA dehydrogenase / enoyl-CoA hydratase / 3-hydroxybutyryl-CoA epimerase: fadJ; 3-hydroxyacyl-CoA dehydrogenase / enoyl-CoA hydratase / 3-hydroxybutyryl-CoA epimerase / enoyl-CoA isomerase: fadB.
4. 3-Oxopalmitoyl-CoA <=> Tetradecanoyl-CoA + Acetyl-CoA. Tetradecanoyl-CoA + Acetyl-CoA <=> CoA + 3-Oxopalmitoyl-CoA (R03991, EC 2.3.1.16). Catalysed by acetyl-CoA acyltransferase: fadI (IY59_12330), fadA (IY59_19990).
5. Tetradecanoyl-CoA => trans-Tetradec-2-enoyl-CoA. Tetradecanoyl-CoA + FAD <=> trans-Tetradec-2-enoyl-CoA + FADH2 (R03990, EC 1.3.8.7, 1.3.99.-). Catalysed by acyl-CoA dehydrogenase: IY59_04230; acyl-CoA dehydrogenase: fadE.
6. trans-Tetradec-2-enoyl-CoA <=> (S)-3-Hydroxytetradecanoyl-CoA. (S)-3-Hydroxytetradecanoyl-CoA <=> trans-Tetradec-2-enoyl-CoA + H2O (R04740, EC 4.2.1.17). Catalysed by 3-hydroxyacyl-CoA dehydrogenase / enoyl-CoA hydratase / 3-hydroxybutyryl-CoA epimerase: fadJ; 3-hydroxyacyl-CoA dehydrogenase / enoyl-CoA hydratase / 3-hydroxybutyryl-CoA epimerase / enoyl-CoA isomerase: fadB.
7. (S)-3-Hydroxytetradecanoyl-CoA <=> 3-Oxotetradecanoyl-CoA. (S)-3-Hydroxytetradecanoyl-CoA + NAD+ <=> 3-Oxotetradecanoyl-CoA + NADH (R04739, EC 1.1.1.35). Catalysed by 3-hydroxyacyl-CoA dehydrogenase / enoyl-CoA hydratase / 3-hydroxybutyryl-CoA epimerase: fadJ; 3-hydroxyacyl-CoA dehydrogenase / enoyl-CoA hydratase / 3-hydroxybutyryl-CoA epimerase / enoyl-CoA isomerase: fadB.
8. 3-Oxotetradecanoyl-CoA <=> Lauroyl-CoA + Acetyl-CoA. Lauroyl-CoA + Acetyl-CoA <=> CoA + 3-Oxotetradecanoyl-CoA (R03858, EC 2.3.1.16). Catalysed by acetyl-CoA acyltransferase: fadI, fadA.
9. Lauroyl-CoA => 2-trans-Dodecenoyl-CoA. Lauroyl-CoA + FAD <=> 2-trans-Dodecenoyl-CoA + FADH2 (R03857, EC 1.3.8.7, 1.3.99.-). Catalysed by acyl-CoA dehydrogenase: IY59_04230; acyl-CoA dehydrogenase: fadE.
10. 2-trans-Dodecenoyl-CoA <=> (S)-3-Hydroxydodecanoyl-CoA. (S)-3-Hydroxydodecanoyl-CoA <=> 2-trans-Dodecenoyl-CoA + H2O (R04170, EC 4.2.1.17). Catalysed by 3-hydroxyacyl-CoA dehydrogenase / enoyl-CoA hydratase / 3-hydroxybutyryl-CoA epimerase: fadJ; 3-hydroxyacyl-CoA dehydrogenase / enoyl-CoA hydratase / 3-hydroxybutyryl-CoA epimerase / enoyl-CoA isomerase: fadB.
11. (S)-3-Hydroxydodecanoyl-CoA <=> 3-Oxododecanoyl-CoA. (S)-3-Hydroxydodecanoyl-CoA + NAD+ <=> 3-Oxododecanoyl-CoA + NADH + H+ (R04741, EC 1.1.1.35). Catalysed by 3-hydroxyacyl-CoA dehydrogenase / enoyl-CoA hydratase / 3-hydroxybutyryl-CoA epimerase: fadJ; 3-hydroxyacyl-CoA dehydrogenase / enoyl-CoA hydratase / 3-hydroxybutyryl-CoA epimerase / enoyl-CoA isomerase: fadB.
12. 3-Oxododecanoyl-CoA <=> Decanoyl-CoA + Acetyl-CoA. Decanoyl-CoA + Acetyl-CoA <=> CoA + 3-Oxododecanoyl-CoA (R04742, EC 2.3.1.16). Catalysed by acetyl-CoA acyltransferase: fadI, fadA.
13. Decanoyl-CoA => trans-Dec-2-enoyl-CoA. Decanoyl-CoA + FAD <=> trans-Dec-2-enoyl-CoA + FADH2 (R04754, EC 1.3.8.7, 1.3.99.-). Catalysed by acyl-CoA dehydrogenase: IY59_04230; acyl-CoA dehydrogenase: fadE.
14. trans-Dec-2-enoyl-CoA <=> (S)-Hydroxydecanoyl-CoA. (S)-Hydroxydecanoyl-CoA <=> trans-Dec-2-enoyl-CoA + H2O (R04744, EC 4.2.1.17). Catalysed by 3-hydroxyacyl-CoA dehydrogenase / enoyl-CoA hydratase / 3-hydroxybutyryl-CoA epimerase: fadJ; 3-hydroxyacyl-CoA dehydrogenase / enoyl-CoA hydratase / 3-hydroxybutyryl-CoA epimerase / enoyl-CoA isomerase: fadB.
15. (S)-Hydroxydecanoyl-CoA <=> 3-Oxodecanoyl-CoA. Reaction R04743. No gene is listed for this step.
16. 3-Oxodecanoyl-CoA <=> Octanoyl-CoA + Acetyl-CoA. Octanoyl-CoA + Acetyl-CoA <=> CoA + 3-Oxodecanoyl-CoA (R03778, EC 2.3.1.16). Catalysed by acetyl-CoA acyltransferase: fadI, fadA.
17. Octanoyl-CoA => trans-Oct-2-enoyl-CoA. Octanoyl-CoA + FAD <=> trans-Oct-2-enoyl-CoA + FADH2 (R03777, EC 1.3.8.7, 1.3.99.-). Catalysed by acyl-CoA dehydrogenase: IY59_04230; acyl-CoA dehydrogenase: fadE.
18. trans-Oct-2-enoyl-CoA <=> (S)-3-Hydroxyoctanoyl-CoA. (S)-3-Hydroxyoctanoyl-CoA <=> trans-Oct-2-enoyl-CoA + H2O (R04746, EC 4.2.1.17). Catalysed by 3-hydroxyacyl-CoA dehydrogenase / enoyl-CoA hydratase / 3-hydroxybutyryl-CoA epimerase: fadJ; 3-hydroxyacyl-CoA dehydrogenase / enoyl-CoA hydratase / 3-hydroxybutyryl-CoA epimerase / enoyl-CoA isomerase: fadB.
19. (S)-3-Hydroxyoctanoyl-CoA <=> 3-Oxooctanoyl-CoA. (S)-3-Hydroxyoctanoyl-CoA + NAD+ <=> 3-Oxooctanoyl-CoA + NADH + H+ (R04745, EC 1.1.1.35). Catalysed by 3-hydroxyacyl-CoA dehydrogenase / enoyl-CoA hydratase / 3-hydroxybutyryl-CoA epimerase: fadJ; 3-hydroxyacyl-CoA dehydrogenase / enoyl-CoA hydratase / 3-hydroxybutyryl-CoA epimerase / enoyl-CoA isomerase: fadB.
20. 3-Oxooctanoyl-CoA <=> Hexanoyl-CoA + Acetyl-CoA. Hexanoyl-CoA + Acetyl-CoA <=> CoA + 3-Oxooctanoyl-CoA (R04747, EC 2.3.1.16). Catalysed by acetyl-CoA acyltransferase: fadI, fadA.
21. Hexanoyl-CoA => trans-Hex-2-enoyl-CoA. Hexanoyl-CoA + FAD <=> trans-Hex-2-enoyl-CoA + FADH2 (R04751, EC 1.3.8.7, 1.3.99.-). Catalysed by acyl-CoA dehydrogenase: IY59_04230; acyl-CoA dehydrogenase: fadE.
22. trans-Hex-2-enoyl-CoA <=> (S)-Hydroxyhexanoyl-CoA. (S)-Hydroxyhexanoyl-CoA <=> trans-Hex-2-enoyl-CoA + H2O (R04749, EC 4.2.1.17). Catalysed by 3-hydroxyacyl-CoA dehydrogenase / enoyl-CoA hydratase / 3-hydroxybutyryl-CoA epimerase: fadJ; 3-hydroxyacyl-CoA dehydrogenase / enoyl-CoA hydratase / 3-hydroxybutyryl-CoA epimerase / enoyl-CoA isomerase: fadB.
23. (S)-Hydroxyhexanoyl-CoA <=> 3-Oxohexanoyl-CoA. (S)-Hydroxyhexanoyl-CoA + NAD+ <=> 3-Oxohexanoyl-CoA + NADH + H+ (R04748, EC 1.1.1.35). Catalysed by 3-hydroxyacyl-CoA dehydrogenase / enoyl-CoA hydratase / 3-hydroxybutyryl-CoA epimerase: fadJ; 3-hydroxyacyl-CoA dehydrogenase / enoyl-CoA hydratase / 3-hydroxybutyryl-CoA epimerase / enoyl-CoA isomerase: fadB.
24. 3-Oxohexanoyl-CoA <=> Butanoyl-CoA + Acetyl-CoA. Acetyl-CoA + Butanoyl-CoA <=> CoA + 3-Oxohexanoyl-CoA (R01177, EC 2.3.1.16, 2.3.1.9). Catalysed by acetyl-CoA C-acetyltransferase: IY59_15145; acetyl-CoA acyltransferase: fadI, fadA.
25. Butanoyl-CoA => Crotonoyl-CoA. Butanoyl-CoA + FAD <=> FADH2 + Crotonoyl-CoA (R01175, EC 1.3.8.7, 1.3.99.-). Catalysed by acyl-CoA dehydrogenase: IY59_04230; acyl-CoA dehydrogenase: fadE.
26. Crotonoyl-CoA <=> (S)-3-Hydroxybutanoyl-CoA. (S)-3-Hydroxybutanoyl-CoA <=> Crotonoyl-CoA + H2O (R03026, EC 4.2.1.17). Catalysed by 3-hydroxyacyl-CoA dehydrogenase / enoyl-CoA hydratase / 3-hydroxybutyryl-CoA epimerase: fadJ; 3-hydroxyacyl-CoA dehydrogenase / enoyl-CoA hydratase / 3-hydroxybutyryl-CoA epimerase / enoyl-CoA isomerase: fadB.
27. (S)-3-Hydroxybutanoyl-CoA <=> Acetoacetyl-CoA. (S)-3-Hydroxybutanoyl-CoA + NAD+ <=> Acetoacetyl-CoA + NADH + H+ (R01975, EC 1.1.1.35). Catalysed by 3-hydroxyacyl-CoA dehydrogenase / enoyl-CoA hydratase / 3-hydroxybutyryl-CoA epimerase: fadJ; 3-hydroxyacyl-CoA dehydrogenase / enoyl-CoA hydratase / 3-hydroxybutyryl-CoA epimerase / enoyl-CoA isomerase: fadB.
28. Acetoacetyl-CoA <=> Acetyl-CoA. 2 Acetyl-CoA <=> CoA + Acetoacetyl-CoA (R00238, EC 2.3.1.16, 2.3.1.9). Catalysed by acetyl-CoA C-acetyltransferase: IY59_15145; acetyl-CoA acyltransferase: fadI, fadA.

Further reactions:
Hexadecanoic acid <=> Palmitoyl-CoA. ATP + Hexadecanoic acid + CoA <=> AMP + Palmitoyl-CoA + Diphosphate (R01280, EC 6.2.1.3). Catalysed by long-chain-fatty-acid---CoA ligase: IY59_06430.
(S)-3-Hydroxybutanoyl-CoA <=> (R)-3-Hydroxybutanoyl-CoA (R03276, EC 5.1.2.3). Catalysed by 3-hydroxyacyl-CoA dehydrogenase / enoyl-CoA hydratase / 3-hydroxybutyryl-CoA epimerase: fadJ; 3-hydroxyacyl-CoA dehydrogenase / enoyl-CoA hydratase / 3-hydroxybutyryl-CoA epimerase / enoyl-CoA isomerase: fadB.
Acyl-carrier protein + Long-chain fatty acid <=> Long-chain acyl-[acyl-carrier protein]. ATP + Long-chain fatty acid + Acyl-carrier protein <=> AMP + Diphosphate + Long-chain acyl-[acyl-carrier protein] (R01406, EC 6.2.1.20). Catalysed by acyl-[acyl-carrier-protein]-phospholipid O-acyltransferase / long-chain-fatty-acid--[acyl-carrier-protein] ligase: IY59_15100.
cis,cis-3,6-Dodecadienoyl-CoA <=> trans,cis-Lauro-2,6-dienoyl-CoA (R04756, EC 5.3.3.8). Catalysed by 3-hydroxyacyl-CoA dehydrogenase / enoyl-CoA hydratase / 3-hydroxybutyryl-CoA epimerase / enoyl-CoA isomerase: fadB.
Primary alcohol <=> Aldehyde. Primary alcohol + NAD+ <=> Aldehyde + NADH + H+ (R00623, EC 1.1.1.1). Catalysed by alcohol dehydrogenase: IY59_20315; S-(hydroxymethyl)glutathione dehydrogenase / alcohol dehydrogenase: IY59_07550; acetaldehyde dehydrogenase / alcohol dehydrogenase: IY59_06790; alcohol dehydrogenase, propanol-preferring: adhP (IY59_07880).

Modules complete in this genome:
beta-Oxidation, acyl-CoA synthesis (M00086)
beta-Oxidation (M00087)
